Path2Models BMID000000140918: Biotin metabolism
Organism: Symbiobacterium thermophilum (strain T / IAM 14863)
13 reactions and 11 genes.
The model assigns no subsystems; reactions are grouped by the KEGG pathway of their KEGG reaction, so a group may be only a fragment of its pathway. Arrows are two-way because the pipeline did not curate directions.

1. Biotinyl-5'-AMP:apo-[carboxylase] ligase (AMP-forming) (MNXR48741_i), EC 6.3.4.10, 6.3.4.11, 6.3.4.15, 6.3.4.9
   H(+) + AMP + Holo-[carboxylase] <=> biotinyl-5'-AMP + Apo-[carboxylase]  (intracellular)
   Genes: STH1400

2. biotin:CoA ligase (AMP-forming) (MNXR934_i), EC 6.2.1.11, 6.3.4.10, 6.3.4.11, 6.3.4.15, 6.3.4.9
   H(+) + ATP + biotin <=> diphosphate(3-) + biotinyl-5'-AMP  (intracellular)
   Genes: STH1400

3. dethiobiotin:sulfur sulfurtransferase (MNXR59220_i), EC 2.8.1.6
   2 H(+) + dethiobiotin(1-) + 2 S-adenosyl-L-methionine + 2 e(-) + a sulfur acceptor <=> biotin + 2 5'-deoxyadenosine + 2 L-methionine zwitterion  (intracellular)
   Genes: STH353

4. 3-hydroxyglutaryl-[acp]-methyl-ester:NADP+ oxidoreductase (MNXR61368_i), EC 1.1.1.100
   H(+) + NADPH + 3-Ketoglutaryl-[acp] methyl ester <=> NADP(+) + 3-Hydroxyglutaryl-[acp] methyl ester  (intracellular)
   Genes: STH1451 or STH1990 or STH577 or STH805 or STH968

5. 3-hydroxyglutaryl-[acp]-methyl-ester hydro-lyase (MNXR61369_i), EC 4.2.1.59
   H2O + Enoylglutaryl-[acp] methyl ester <=> 3-Hydroxyglutaryl-[acp] methyl ester  (intracellular)
   Genes: STH117

6. glutaryl-[acp]-methyl-ester:NADP+ oxidoreductase (MNXR61370_i), EC 1.3.1.10
   H(+) + NADPH + Enoylglutaryl-[acp] methyl ester <=> NADP(+) + Glutaryl-[acp] methyl ester  (intracellular)
   Genes: STH2927

7. glutaryl-[acp]-methyl-ester:malonyl-[acyl-carrier protein] C-acyltransferase (decarboxylating) (MNXR61371_i), EC 2.3.1.179, 2.3.1.41
   CO(2) + holo-[acyl-carrier protein] + 3-Ketopimeloyl-[acp] methyl ester <=> carboxyacetyl-[acyl-carrier protein] + Glutaryl-[acp] methyl ester  (intracellular)
   Genes: STH960

8. malonyl-[acyl-carrier protein]-methyl-ester:malonyl-[acyl-carrier protein] C-acyltransferase (MNXR61367_i), EC 2.3.1.179, 2.3.1.41
   CO(2) + holo-[acyl-carrier protein] + 3-Ketoglutaryl-[acp] methyl ester <=> carboxyacetyl-[acyl-carrier protein] + Malonyl-[acp] methyl ester  (intracellular)
   Genes: STH960

9. 3-hydroxypimeloyl-[acp]-methyl-ester:NADP+ oxidoreductase (MNXR61372_i), EC 1.1.1.100
   H(+) + NADPH + 3-Ketopimeloyl-[acp] methyl ester <=> NADP(+) + 3-Hydroxypimeloyl-[acp] methyl ester  (intracellular)
   Genes: STH1451 or STH1990 or STH577 or STH805 or STH968

10. 3-hydroxypimeloyl-[acp]-methyl-ester hydro-lyase (MNXR61373_i), EC 4.2.1.59
   H2O + Enoylpimeloyl-[acp] methyl ester <=> 3-Hydroxypimeloyl-[acp] methyl ester  (intracellular)
   Genes: STH117

11. pimelyl-[acyl-carrier protein]-methyl-ester:NADP+ oxidoreductase (MNXR61374_i), EC 1.3.1.10
   H(+) + NADPH + Enoylpimeloyl-[acp] methyl ester <=> Pimelyl-[acyl-carrier protein] methyl ester + NADP(+)  (intracellular)
   Genes: STH2927

12. 7,8-Diaminononanoate:carbon-dioxide cyclo-ligase (MNXR1455_i), EC 6.3.3.3
   3 H(+) + dethiobiotin(1-) + ADP + phosphate <=> 7,8-diaminononanoate cation + CO(2) + ATP  (intracellular)
   Genes: MetaCyc_GJMM_1003_MONOMER

13. S-Adenosyl-L-methionine:8-amino-7-oxononanoate aminotransferase (MNXR700_i), EC 2.6.1.62
   8-amino-7-oxononanoic acid zwitterion + S-adenosyl-L-methionine <=> 7,8-diaminononanoate cation + S-adenosyl-4-methylthio-2-oxobutanoate  (intracellular)
   Genes: MetaCyc_GJMM_1003_MONOMER